Gut microbiome atlas model msp_0938: Phenylalanine metabolism
Organism: [Firmicutes] bacterium CAG:536 (metagenomic species pangenome msp_0938)
6 reactions.
The model file names no subsystems; reactions are grouped by the subsystem or pathway that their identifiers have in BiGG, VMH, KEGG or MetaCyc, so a group may be only a fragment of its pathway.

1. acetaldehyde:NAD+ oxidoreductase (CoA-acetylating) (rxn00171), EC 1.2.1.10
   NAD + CoA + Acetaldehyde → NADH + Acetyl-CoA + H+  (cytosol)

2. L-Phenylalanine:2-oxoglutarate aminotransferase (rxn00493), EC 2.6.1.1, 2.6.1.1, 2.6.1.9, 2.6.1.5, 2.6.1.57, 2.6.1.58, 2.6.1.9
   2-Oxoglutarate + L-Phenylalanine ⇌ L-Glutamate + Phenylpyruvate  (cytosol)

3. N-Benzoylglycine amidohydrolase (rxn01037), EC 3.5.1.32
   H2O + Hippurate ⇌ Glycine + Benzoate  (cytosol)

4. S-Adenosyl-L-methionine:caffeoyl-CoA 3-O-methyltransferase (rxn01426), EC 2.1.1.104
   S-Adenosyl-L-methionine + Caffeoyl-CoA → S-Adenosyl-homocysteine + H+ + Feruloyl-CoA  (cytosol)

5. Phenylacetate:CoA ligase (rxn01842), EC 6.2.1.30
   ATP + CoA + PACT → PPi + AMP + Phenylacetyl-CoA  (cytosol)

6. (S)-3-hydroxyacyl-CoA:NAD+ oxidoreductase (rxn04750), EC 1.1.1.35
   NADH + H+ + 3-Oxoadipyl-CoA → NAD + (3S)-3-Hydroxyadipyl-CoA  (cytosol)